One subsystem of Alcanivorax-pacificus (paromita98/RECONSTRUCTION-OF-GENOME-SCALE-METABOLIC-MODEL), a genome-scale metabolic model of Isoalcanivorax pacificus: 7 reactions.

- PRPP + Adenine → PPi + H+ + AMP in the cytosol. AMP:diphosphate phospho-D-ribosyltransferase (EC 2.4.2.8), no gene assigned.
- PRPP + HYXN → PPi + H+ + IMP in the cytosol. IMP:diphosphate phospho-D-ribosyltransferase (EC 2.4.2.8), no gene assigned.
- PRPP + Guanine → PPi + H+ + GMP in the cytosol. GMP:diphosphate 5-phospho-alpha-D-ribosyltransferase (EC 2.4.2.8), no gene assigned.
- PRPP + XAN → PPi + H+ + XMP in the cytosol. XMP:pyrophosphate phosphoribosyltransferase (EC 2.4.2.8), no gene assigned.
- PRPP + Mercaptopurine ⇌ PPi + 6-Thioinosine 5'-monophosphate in the cytosol. 6-thioinosine 5'-monophosphate:diphosphate phospho-D-ribosyltransferase (EC 2.4.2.8), no gene assigned.
- PRPP + 6-Methylmercaptopurine → PPi + 6-Methylthioinosine-5'-monophosphate in the cytosol. 6-methylthiopurine 5'-monophosphate ribonucleotide:diphosphate phospho-D-ribosyltransferase (EC 2.4.2.8), no gene assigned.
- PRPP + Thioguanine ⇌ PPi + 6-Thioguanosine monophosphate in the cytosol. 6-thioguanosine monophosphate:diphosphate phospho-D-ribosyltransferase (EC 2.4.2.8), no gene assigned.

Subsystem: adenine salvage